# Cardiolipin Biosynthesis CL(18:2(9Z,12Z)/20:5(5Z,8Z,11Z,14Z,17Z)/20:5(5Z,8Z,11Z,14Z,17Z)/20:3(11Z,14Z,17Z)) (SMP0658522)

Organism: Rattus norvegicus
Category: Metabolite Pathway / Metabolic

## Description
Cardiolipin (CL) is an important component of the inner mitochondrial membrane where it constitutes about 20% of the total lipid composition. It is essential for the optimal function of numerous enzymes that are involved in mitochondrial energy metabolism (Wikipedia). Cardiolipin biosynthesis occurs mainly in the mitochondria, but there also exists an alternative synthesis route for CDP-diacylglycerol that takes place in the endoplasmic reticulum. This second route may supplement this pathway. All membrane-localized enzymes are coloured dark green in the image. First, dihydroxyacetone phosphate (or glycerone phosphate) from glycolysis is used by the cytosolic enzyme glycerol-3-phosphate dehydrogenase [NAD(+)] to synthesize sn-glycerol 3-phosphate. Second, the mitochondrial outer membrane enzyme glycerol-3-phosphate acyltransferase esterifies an acyl-group to the sn-1 position of sn-glycerol 3-phosphate to form 1-acyl-sn-glycerol 3-phosphate (lysophosphatidic acid or LPA). Third, the enzyme 1-acyl-sn-glycerol-3-phosphate acyltransferase converts LPA into phosphatidic acid (PA or 1,2-diacyl-sn-glycerol 3-phosphate) by esterifying an acyl-group to the sn-2 position of the glycerol backbone. PA is then transferred to the inner mitochondrial membrane to continue cardiolipin synthesis. Fourth, magnesium-dependent phosphatidate cytidylyltransferase catalyzes the conversion of PA into CDP-diacylglycerol. Fifth, CDP-diacylglycerol--glycerol-3-phosphate 3-phosphatidyltransferase synthesizes phosphatidylglycerophosphate (PGP). Sixth, phosphatidylglycerophosphatase and protein-tyrosine phosphatase dephosphorylates PGP to form phosphatidylglycerol (PG). Last, cardiolipin synthase catalyzes the synthesis of cardiolipin by transferring a phosphatidyl group from a second CDP-diacylglycerol to PG. It requires a divalent metal cation cofactor.

## References
PMID 15057822, PMID 22673903, PMID 15489334, PMID 15632090